One subsystem of 28037.232 (emmamglass/Bacterial_Pathogens_GENRE_Database), a genome-scale metabolic model of Streptococcus mitis: 8 reactions and 17 genes.
The model file names no subsystems; reactions are grouped by the subsystem or pathway that their identifiers have in BiGG, VMH, KEGG or MetaCyc, so a group may be only a fragment of its pathway.
Gene identifiers with a prefix, such as plm:Plim_1183, appear to be sequence matches in KEGG and can belong to other species.

reaction | equation | compartment | EC | gene rule | PMID
Glyoxalase Ii | (R)-S-Lactoylglutathione + H2O <-> D-Lactate + GSH + H+ | cytosol | 3.1.2.6 | plm:Plim_1183 or ccb:Clocel_2069 or clac:EG342_01190 or lao:AOX59_05330 or vpn:A21D_01510 or spn:SP_1646 or phx:KGNDJEFE_00345 or aman:B6F84_12130 | -
(R)-S-Lactoylglutathione methylglyoxal-lyase (isomerizing) | (R)-S-Lactoylglutathione <-> 2-Oxopropanal + GSH | cytosol | 4.4.1.5 | pcv:BCS7_06330 or smb:smi_0962 or bbe:BBR47_42870 | -
ATP:pyruvate, water phosphotransferase | H2O + ATP + Pyruvate -> Phosphate + AMP + Phosphoenolpyruvate + 3 H+ | cytosol | 2.7.9.2 | htu:Htur_4402 | -
NTP:pyruvate O2-phosphotransferase | NTP + Pyruvate <-> NDP + Phosphoenolpyruvate + H+ | cytosol | 2.7.1.40 | sgw:D7D53_03505 | -
Phosphoenolpyruvate Carboxylase | H2O + CO2 + Phosphoenolpyruvate <-> Phosphate + Oxaloacetate + H+ | cytosol | 4.1.1.31 | sgw:D7D53_03420 | -
Pyruvate:oxygen 2-oxidoreductase (phosphorylating) | O2 + Phosphate + Pyruvate + H+ -> Acetylphosphate + H2O2 + CO2 | cytosol | 1.2.3.3 | sgo:SGO_0292 | -
Acylphosphatase | H2O + Acetylphosphate -> Phosphate + Acetate + H+ | cytosol | 3.6.1.7 | spn:SP_1974 | -
Pyruvate Formate Lyase | CoA + Pyruvate <-> Acetyl-CoA + Formate | cytosol | 2.3.1.54 | std:SPPN_02830 | -

Subsystem: Pyruvate metabolism